Terpenoid backbone biosynthesis in Chlamydophila pneumoniae CWL029
Subsystem of Path2Models BMID000000141287, a genome-scale metabolic model of Chlamydophila pneumoniae CWL029. It holds 15 reactions and 16 genes.
The model assigns no subsystems; reactions are grouped by the KEGG pathway of their KEGG reaction, so a group may be only a fragment of its pathway. Arrows are two-way because the pipeline did not curate directions.

1. 1-Deoxy-D-xylulose-5-phosphate pyruvate-lyase (carboxylating), EC 2.2.1.7
   H(+) + pyruvate + D-glyceraldehyde 3-phosphate <-> CO(2) + 1-deoxy-D-xylulose 5-phosphate(2-)  (intracellular)
   Genes: CPn1060 or MetaCyc_GHEY_1105_MONOMER

2. 1-Deoxy-D-xylulose-5-phosphate isomeroreductase, EC 1.1.1.267
   H(+) + NADPH + 1-deoxy-D-xylulose 5-phosphate(2-) <-> 2-C-methyl-D-erythritol 4-phosphate(2-) + NADP(+)  (intracellular)
   Genes: CPn0345 or MetaCyc_GHEY_359_MONOMER

3. CTP: 2-C-Methyl-D-erythritol 4-phosphate cytidylyltransferase, EC 2.7.7.60
   H(+) + diphosphate(3-) + 4-CDP-2-C-methyl-D-erythritol(2-) <-> H(+) + 2-C-methyl-D-erythritol 4-phosphate(2-) + CTP(3-)  (intracellular)
   Genes: CPn0579 or MetaCyc_GHEY_600_MONOMER

4. dimethyallyl diphosphate:NADP+ oxidoreductase, EC 1.17.1.2
   Dimethylallyl diphosphate + H2O + NADP(+) <-> H(+) + NADPH + 1-hydroxy-2-methyl-2-(E)-butenyl 4-diphosphate  (intracellular)
   Genes: CPn1017 or MetaCyc_GHEY_1061_MONOMER

5. (E)-4-hydroxy-3-methylbut-2-en-1-yl-diphosphate:oxidized ferredoxin oxidoreductase (hydrating), EC 1.17.7.1
   H(+) + 2-C-methyl-D-erythritol 2,4-cyclic diphosphate(2-) + 2 reduced ferredoxin <-> 2 oxidized ferredoxin + H2O + 1-hydroxy-2-methyl-2-(E)-butenyl 4-diphosphate  (intracellular)
   Genes: CPn0373 or MetaCyc_GHEY_388_MONOMER

6. R08210, EC 1.17.1.2
   Dimethylallyl diphosphate + H2O + NAD(+) <-> H(+) + NADH(2-) + 1-hydroxy-2-methyl-2-(E)-butenyl 4-diphosphate  (intracellular)
   Genes: CPn1017

7. isopentenyl-diphosphate:NAD(P)+ oxidoreductase, EC 1.17.1.2
   H2O + NADP(+) + Isopentenyl diphosphate <-> H(+) + NADPH + 1-hydroxy-2-methyl-2-(E)-butenyl 4-diphosphate  (intracellular)
   Genes: CPn1017 or MetaCyc_GHEY_1061_MONOMER

8. isopentenyl-diphosphate:NAD+ oxidoreductase, EC 1.17.1.2
   H2O + NAD(+) + Isopentenyl diphosphate <-> H(+) + NADH(2-) + 1-hydroxy-2-methyl-2-(E)-butenyl 4-diphosphate  (intracellular)
   Genes: CPn1017

9. 2-Phospho-4-(cytidine 5'-diphospho)-2-C-methyl-D-erythritol CMP-lyase (cyclizing), EC 4.6.1.12
   4-CDP-2-C-methyl-D-erythritol 2-phosphate <-> 2-C-methyl-D-erythritol 2,4-cyclic diphosphate(2-) + CMP  (intracellular)
   Genes: CPn0547 or MetaCyc_GHEY_566_MONOMER

10. Isopentenyl-diphosphate delta3-delta2-isomerase, EC 5.3.3.2
   Dimethylallyl diphosphate <-> Isopentenyl diphosphate  (intracellular)

11. GPPSYN-RXN, EC 2.5.1.1, 2.5.1.10, 2.5.1.29
   Dimethylallyl diphosphate + Isopentenyl diphosphate <-> Geranyl diphosphate + diphosphate(3-)  (intracellular)
   Genes: CPn0748 or MetaCyc_GHEY_279_MONOMER

12. Geranyl-diphosphate:isopentenyl-diphosphate geranyltrans-transferase, EC 2.5.1.1, 2.5.1.10, 2.5.1.29
   Geranyl diphosphate + Isopentenyl diphosphate <-> diphosphate(3-) + Farnesyl diphosphate  (intracellular)
   Genes: CPn0748 or MetaCyc_GHEY_279_MONOMER or MetaCyc_GHEY_782_MONOMER

13. (2E,6E)-farnesyl-diphosphate:isopentenyl-diphosphate cistransferase (adding 8 isopentenyl units), EC 2.5.1.31
   Farnesyl diphosphate + 8 Isopentenyl diphosphate <-> 8 diphosphate(3-) + Undecaprenyl diphosphate  (intracellular)
   Genes: CPn0566

14. trans,trans-Farnesyl-diphosphate:isopentenyl-diphosphate farnesyltranstransferase, EC 2.5.1.29
   Farnesyl diphosphate + Isopentenyl diphosphate <-> diphosphate(3-) + Geranylgeranyl diphosphate  (intracellular)
   Genes: CPn0748

15. ATP:4-(Cytidine 5'-diphospho)-2-C-methyl-D-erythritol 2-phosphotransferase, EC 2.7.1.148
   H(+) + 4-CDP-2-C-methyl-D-erythritol 2-phosphate + ADP <-> 4-CDP-2-C-methyl-D-erythritol(2-) + ATP  (intracellular)

Genes: CPn1060, MetaCyc_GHEY_1105_MONOMER, CPn0345, MetaCyc_GHEY_359_MONOMER, CPn0579, MetaCyc_GHEY_600_MONOMER, CPn0547, MetaCyc_GHEY_566_MONOMER, CPn0373, MetaCyc_GHEY_388_MONOMER, CPn1017, MetaCyc_GHEY_1061_MONOMER, CPn0748, MetaCyc_GHEY_279_MONOMER, MetaCyc_GHEY_782_MONOMER, CPn0566